Phenylalanine metabolism in Streptococcus dysgalactiae subsp. equisimilis (strain ATCC 12394 / D166B)
Subsystem of Path2Models BMID000000142595, a genome-scale metabolic model of Streptococcus dysgalactiae subsp. equisimilis (strain ATCC 12394 / D166B). It holds 2 reactions and 2 genes.
The model assigns no subsystems; reactions are grouped by the KEGG pathway of their KEGG reaction, so a group may be only a fragment of its pathway. Arrows are two-way because the pipeline did not curate directions.

1. acetaldehyde:NAD+ oxidoreductase (CoA-acetylating), EC 1.2.1.10
   H(+) + NADH(2-) + acetyl-CoA(4-) <=> CoA + acetaldehyde + NAD(+)  (intracellular)
   Genes: SDE12394_00225

2. 2-phenylacetamide amidohydrolase, EC 3.5.1.4
   H(+) + H2O + 2-phenylacetamide <=> H(+) + NH4(+) + phenylacetate  (intracellular)
   Genes: SDE12394_06190